A KEGG organism pathway
Organism: Vitis riparia (riverbank grape) (Eukaryotes > Plants > Eudicots > Grape family)
Genes are placed on KEGG's reference pathway by orthology. The organism may not use every step.

[Reaction sequence 1]
1. ADP => dADP. dADP + Thioredoxin disulfide + H2O <=> Thioredoxin + ADP (R02017, EC 1.17.4.1). Catalysed by ribonucleoside-diphosphate reductase subunit M1: 117918967; ribonucleoside-diphosphate reductase subunit M2: 117913985, 117929699.
2. dADP <=> dATP. ATP + dADP <=> ADP + dATP (R01137, EC 2.7.4.6). Catalysed by nucleoside-diphosphate kinase: 117903978, 117931186, 117931569.
3. New starting compound: GDP => dGDP. dGDP + Thioredoxin disulfide + H2O <=> GDP + Thioredoxin (R02019, EC 1.17.4.1). Catalysed by ribonucleoside-diphosphate reductase subunit M1: 117918967; ribonucleoside-diphosphate reductase subunit M2: 117913985, 117929699.
4. dGDP <=> dGTP. ATP + dGDP <=> ADP + dGTP (R01857, EC 2.7.4.6). Catalysed by nucleoside-diphosphate kinase: 117903978, 117931186, 117931569.
5. New starting compound: CDP => dCDP. dCDP + Thioredoxin disulfide + H2O <=> Thioredoxin + CDP (R02024, EC 1.17.4.1). Catalysed by ribonucleoside-diphosphate reductase subunit M1: 117918967; ribonucleoside-diphosphate reductase subunit M2: 117913985, 117929699.
6. dCDP <=> dCTP. ATP + dCDP <=> ADP + dCTP (R02326, EC 2.7.4.6). Catalysed by nucleoside-diphosphate kinase: 117903978, 117931186, 117931569.
7. New starting compound: UDP <=> dUDP. dUDP + Thioredoxin disulfide + H2O <=> Thioredoxin + UDP (R02018, EC 1.17.4.1). Catalysed by ribonucleoside-diphosphate reductase subunit M1: 117918967; ribonucleoside-diphosphate reductase subunit M2: 117913985, 117929699.
8. dUDP <=> dUTP. ATP + dUDP <=> ADP + dUTP (R02331, EC 2.7.4.6). Catalysed by nucleoside-diphosphate kinase: 117903978, 117931186, 117931569.

[Reaction sequence 2]
1. UDP <=> dUDP. Reaction R02018 (117918967, 117913985, 117929699), as in step 7 of reaction sequence 1.
2. dUDP <=> dUTP. Reaction R02331 (117903978, 117931186, 117931569), as in step 8 of reaction sequence 1.
3. dUTP => dUMP. dUTP + H2O <=> dUMP + Diphosphate (R02100, EC 3.6.1.23). Catalysed by dUTP diphosphatase: 117906500, 117915898.
4. dUMP => dTMP. dUMP + 5,10-Methylenetetrahydrofolate <=> Dihydrofolate + dTMP (R02101, EC 2.1.1.45). Catalysed by dihydrofolate reductase / thymidylate synthase: 117906191, 117911438, 117911790.
5. dTMP => dTDP. ATP + dTMP <=> ADP + dTDP (R02094, EC 2.7.4.9). Catalysed by dTMP kinase: 117930420.
6. dTDP <=> dTTP. ATP + dTDP <=> ADP + dTTP (R02093, EC 2.7.4.6). Catalysed by nucleoside-diphosphate kinase: 117903978, 117931186, 117931569.

[Reaction sequence 3]
1. IMP => Xanthosine 5'-phosphate. IMP + NAD+ + H2O <=> Xanthosine 5'-phosphate + NADH + H+ (R01130, EC 1.1.1.205). Catalysed by IMP dehydrogenase: 117909266.
2. Xanthosine 5'-phosphate => GMP. ATP + Xanthosine 5'-phosphate + Ammonia <=> AMP + Diphosphate + GMP (R01230, EC 6.3.5.2). Catalysed by GMP synthase (glutamine-hydrolysing): 117932815. Alternatively: ATP + Xanthosine 5'-phosphate + L-Glutamine + H2O <=> AMP + Diphosphate + GMP + L-Glutamate (R01231, EC 6.3.5.2). Catalysed by GMP synthase (glutamine-hydrolysing): 117932815.
3. GMP <=> GDP. ATP + GMP <=> ADP + GDP (R00332, EC 2.7.4.8). Catalysed by guanylate kinase: 117913925, 117920793.
4. GDP <=> GTP. ATP + GDP <=> ADP + GTP (R00330, EC 2.7.4.6). Catalysed by nucleoside-diphosphate kinase: 117903978, 117931186, 117931569.

[Reaction sequence 4]
1. UMP <=> UDP. ATP + UMP <=> ADP + UDP (R00158, EC 2.7.4.14, 2.7.4.22). Catalysed by uridylate kinase: 117912828; UMP-CMP kinase: 117931974, 117932350, 117932699, 117933771.
2. UDP <=> UTP. ATP + UDP <=> ADP + UTP (R00156, EC 2.7.4.6). Catalysed by nucleoside-diphosphate kinase: 117903978, 117931186, 117931569.
3. UTP => CTP. ATP + UTP + Ammonia <=> ADP + Orthophosphate + CTP (R00571, EC 6.3.4.2). Catalysed by CTP synthase: 117911319, 117911666, 117918677, 117919185. Alternatively: ATP + UTP + L-Glutamine + H2O <=> ADP + Orthophosphate + CTP + L-Glutamate (R00573, EC 6.3.4.2). Catalysed by CTP synthase: 117911319, 117911666, 117918677, 117919185.
4. CTP <=> CDP. ATP + CDP <=> ADP + CTP (R00570, EC 2.7.4.6). Catalysed by nucleoside-diphosphate kinase: 117903978, 117931186, 117931569.

[Reaction sequence 5]
1. IMP => N6-(1,2-Dicarboxyethyl)-AMP. GTP + IMP + L-Aspartate <=> GDP + Orthophosphate + N6-(1,2-Dicarboxyethyl)-AMP (R01135, EC 6.3.4.4). Catalysed by adenylosuccinate synthase: 117920759.
2. N6-(1,2-Dicarboxyethyl)-AMP => AMP. N6-(1,2-Dicarboxyethyl)-AMP <=> Fumarate + AMP (R01083, EC 4.3.2.2). Catalysed by adenylosuccinate lyase: 117928098.
3. AMP <=> ADP. ATP + AMP <=> 2 ADP (R00127, EC 2.7.4.3). Catalysed by adenylate kinase: 117905228, 117906759, 117925402, 117925405, 117928061, 117929828, 117934415; adenylate kinase: 117915752.
4. ADP <=> ATP. ATP + NDP <=> ADP + Nucleoside triphosphate (R00331, EC 2.7.4.6). Catalysed by nucleoside-diphosphate kinase: 117903978, 117931186, 117931569.

[Reaction sequence 6 (genes listed for only part of it)]
1. AMP => IMP. AMP + H2O <=> IMP + Ammonia (R00181, EC 3.5.4.6). Catalysed by AMP deaminase: 117911947, 117920214.
2. IMP => Inosine. IMP + H2O <=> Inosine + Orthophosphate (R01126, EC 3.1.3.5). Catalysed by 5'/3'-nucleotidase: 117914765, 117922413, 117924900.
3. From the substrate of step 1: AMP => Adenosine. AMP + H2O <=> Adenosine + Orthophosphate (R00183, EC 3.1.3.5). Catalysed by 5'/3'-nucleotidase: 117914765, 117922413, 117924900.
4. Adenosine => Inosine. Reaction R01560. No gene is listed for this step.
5. Inosine <=> Hypoxanthine. Reaction R01863. No gene is listed for this step.
6. Hypoxanthine => Xanthine. Hypoxanthine + NAD+ + H2O <=> Xanthine + NADH + H+ (R01768, EC 1.17.1.4). Catalysed by xanthine dehydrogenase/oxidase: 117915551. Alternatively: Hypoxanthine + Oxygen + H2O <=> Xanthine + Hydrogen peroxide (R01769, EC 1.17.3.2). Catalysed by xanthine dehydrogenase/oxidase: 117915551.
7. Xanthine => Urate. Xanthine + NAD+ + H2O <=> Urate + NADH + H+ (R02103, EC 1.17.1.4). Catalysed by xanthine dehydrogenase/oxidase: 117915551. Alternatively: Xanthine + H2O + Oxygen <=> Urate + Hydrogen peroxide (R02107, EC 1.17.3.2). Catalysed by xanthine dehydrogenase/oxidase: 117915551.

[Further reactions]
GMP => Guanosine. GMP + H2O <=> Guanosine + Orthophosphate (R01227, EC 3.1.3.5). Catalysed by 5'/3'-nucleotidase: 117914765, 117922413, 117924900.
ADP => AMP. ADP + H2O <=> AMP + Orthophosphate (R00122, EC 3.6.1.5). Catalysed by apyrase: 117916314, 117916678; apyrase: 117914816.
Adenine <=> AMP. AMP + Diphosphate <=> Adenine + 5-Phospho-alpha-D-ribose 1-diphosphate (R00190, EC 2.4.2.7). Catalysed by adenine phosphoribosyltransferase: 117907390, 117912581, 117922769, 117927008.
Hypoxanthine => IMP. IMP + Diphosphate <=> Hypoxanthine + 5-Phospho-alpha-D-ribose 1-diphosphate (R01132, EC 2.4.2.8). Catalysed by hypoxanthine phosphoribosyltransferase: 117906090.
GDP => GMP. GDP + H2O <=> GMP + Orthophosphate (R00328, EC 3.6.1.5). Catalysed by apyrase: 117916314, 117916678; apyrase: 117914816.
dGMP => Deoxyguanosine. dGMP + H2O <=> Deoxyguanosine + Orthophosphate (R01968, EC 3.1.3.5, 3.1.3.89). Catalysed by 5'/3'-nucleotidase: 117914765, 117922413, 117924900; 5'-deoxynucleotidase: 117924506, 117925584, 117932142, 117932267.
Guanine => GMP. GMP + Diphosphate <=> Guanine + 5-Phospho-alpha-D-ribose 1-diphosphate (R01229, EC 2.4.2.8). Catalysed by hypoxanthine phosphoribosyltransferase: 117906090.
dGMP <=> dGDP. ATP + dGMP <=> ADP + dGDP (R02090, EC 2.7.4.8). Catalysed by guanylate kinase: 117913925, 117920793.
CDP => CMP. CDP + H2O <=> CMP + Orthophosphate (R00514, EC 3.6.1.5). Catalysed by apyrase: 117916314, 117916678; apyrase: 117914816.
Uracil => UMP. UMP + Diphosphate <=> Uracil + 5-Phospho-alpha-D-ribose 1-diphosphate (R00966, EC 2.4.2.9). Catalysed by uracil phosphoribosyltransferase: 117919559, 117921172.
UMP => Uridine. UMP + H2O <=> Uridine + Orthophosphate (R00963, EC 3.1.3.5). Catalysed by 5'/3'-nucleotidase: 117914765, 117922413, 117924900.
Uridine => UMP. ATP + Uridine <=> ADP + UMP (R00964, EC 2.7.1.48). Catalysed by uridine kinase: 117904508, 117904945, 117909646, 117924858, 117930150, 117930187.
Uridine => UMP. GTP + Uridine <=> GDP + UMP (R00968, EC 2.7.1.48). Catalysed by uridine kinase: 117904508, 117904945, 117909646, 117924858, 117930150, 117930187.
Uridine => Uracil. Uridine + H2O <=> Uracil + D-Ribose (R01080, EC 3.2.2.3). Catalysed by uridine nucleosidase: 117913940, 117921185.
CMP => Cytidine. CMP + H2O <=> Cytidine + Orthophosphate (R00511, EC 3.1.3.5, 3.1.3.91). Catalysed by 5'/3'-nucleotidase: 117914765, 117922413, 117924900; 7-methylguanosine nucleotidase: 117929310.
Cytidine => CMP. ATP + Cytidine <=> ADP + CMP (R00513, EC 2.7.1.48). Catalysed by uridine kinase: 117904508, 117904945, 117909646, 117924858, 117930150, 117930187.
CMP <=> CDP. ATP + CMP <=> ADP + CDP (R00512, EC 2.7.4.14). Catalysed by UMP-CMP kinase: 117931974, 117932350, 117932699, 117933771.
Cytidine => CMP. GTP + Cytidine <=> GDP + CMP (R00517, EC 2.7.1.48). Catalysed by uridine kinase: 117904508, 117904945, 117909646, 117924858, 117930150, 117930187.
Cytidine => Uridine. Cytidine + H2O <=> Uridine + Ammonia (R01878, EC 3.5.4.5). Catalysed by cytidine deaminase: 117924462.
dCTP => dCMP. dCTP + H2O <=> dCMP + Diphosphate (R01668, EC 3.6.1.12). Catalysed by dCTP diphosphatase: 117904456, 117904771, 117913861, 117914944, 117914997, 117918876.
dCMP => dUMP. dCMP + H2O <=> dUMP + Ammonia (R01663, EC 3.5.4.12). Catalysed by dCMP deaminase: 117904301.
dUMP => dUDP. ATP + dUMP <=> ADP + dUDP (R02098, EC 2.7.4.9). Catalysed by dTMP kinase: 117930420.
dUMP => Deoxyuridine. dUMP + H2O <=> Deoxyuridine + Orthophosphate (R02102, EC 3.1.3.5, 3.1.3.89). Catalysed by 5'/3'-nucleotidase: 117914765, 117922413, 117924900; 5'-deoxynucleotidase: 117924506, 117925584, 117932142, 117932267.
Deoxyuridine => dUMP. ATP + Deoxyuridine <=> ADP + dUMP (R02099, EC 2.7.1.21). Catalysed by thymidine kinase: 117924198, 117926185.
dCMP => Deoxycytidine. dCMP + H2O <=> Deoxycytidine + Orthophosphate (R01664, EC 3.1.3.5, 3.1.3.89). Catalysed by 5'/3'-nucleotidase: 117914765, 117922413, 117924900; 5'-deoxynucleotidase: 117924506, 117925584, 117932142, 117932267.
dCMP <=> dCDP. ATP + dCMP <=> ADP + dCDP (R01665, EC 2.7.4.14). Catalysed by UMP-CMP kinase: 117931974, 117932350, 117932699, 117933771.
Deoxycytidine => Deoxyuridine. Deoxycytidine + H2O <=> Deoxyuridine + Ammonia (R02485, EC 3.5.4.5). Catalysed by cytidine deaminase: 117924462.
dTMP => Thymidine. dTMP + H2O <=> Thymidine + Orthophosphate (R01569, EC 3.1.3.5, 3.1.3.89). Catalysed by 5'/3'-nucleotidase: 117914765, 117922413, 117924900; 5'-deoxynucleotidase: 117924506, 117925584, 117932142, 117932267.
Thymidine => dTMP. ATP + Thymidine <=> ADP + dTMP (R01567, EC 2.7.1.21). Catalysed by thymidine kinase: 117924198, 117926185.
dTDP => dTMP. dTDP + H2O <=> dTMP + Orthophosphate (R02092, EC 3.6.1.5). Catalysed by apyrase: 117916314, 117916678; apyrase: 117914816.
dTTP => dTDP. dTTP + H2O <=> dTDP + Orthophosphate (R02095, EC 3.6.1.5). Catalysed by apyrase: 117916314, 117916678; apyrase: 117914816.
dTTP => dTMP. dTTP + H2O <=> dTMP + Diphosphate (R11323, EC 3.6.1.9). Catalysed by ectonucleotide pyrophosphatase/phosphodiesterase family member 1/3: 117925448.
Adenosine <=> AMP. ATP + Adenosine <=> ADP + AMP (R00185, EC 2.7.1.20). Catalysed by adenosine kinase: 117928054, 117928055.
Xanthine => Xanthosine 5'-phosphate. Xanthosine 5'-phosphate + Diphosphate <=> Xanthine + 5-Phospho-alpha-D-ribose 1-diphosphate (R02142, EC 2.4.2.8). Catalysed by hypoxanthine phosphoribosyltransferase: 117906090.
Xanthosine 5'-phosphate => Xanthosine. Xanthosine 5'-phosphate + H2O <=> Xanthosine + Orthophosphate (R02719, EC 3.1.3.5). Catalysed by 5'/3'-nucleotidase: 117914765, 117922413, 117924900.
ATP => ADP. ATP + H2O <=> ADP + Orthophosphate (R00086, EC 3.6.1.15, 3.6.1.5). Catalysed by apyrase: 117916314, 117916678; nucleoside-triphosphatase: 117912959; apyrase: 117914816.
ATP => AMP. ATP + H2O <=> AMP + Diphosphate (R00087, EC 3.6.1.9). Catalysed by ectonucleotide pyrophosphatase/phosphodiesterase family member 1/3: 117925448.
GTP => GDP. GTP + H2O <=> GDP + Orthophosphate (R00335, EC 3.6.1.5). Catalysed by apyrase: 117916314, 117916678; apyrase: 117914816.
GTP => GMP. GTP + H2O <=> GMP + Diphosphate (R00426, EC 3.6.1.9). Catalysed by ectonucleotide pyrophosphatase/phosphodiesterase family member 1/3: 117925448.
UTP => UDP. UTP + H2O <=> UDP + Orthophosphate (R00159, EC 3.6.1.5). Catalysed by apyrase: 117916314, 117916678; apyrase: 117914816.
UTP => UMP. UTP + H2O <=> UMP + Diphosphate (R00662, EC 3.6.1.9). Catalysed by ectonucleotide pyrophosphatase/phosphodiesterase family member 1/3: 117925448.
CTP => CMP. CTP + H2O <=> CMP + Diphosphate (R00515, EC 3.6.1.9). Catalysed by ectonucleotide pyrophosphatase/phosphodiesterase family member 1/3: 117925448.
CTP => CDP. CTP + H2O <=> CDP + Orthophosphate (R00569, EC 3.6.1.5). Catalysed by apyrase: 117916314, 117916678; apyrase: 117914816.
XTP => Xanthosine 5'-phosphate. XTP + H2O <=> Xanthosine 5'-phosphate + Diphosphate (R02720, EC 3.6.1.66). Catalysed by XTP/dITP diphosphohydrolase: 117914271.
dIDP <=> dITP. ATP + dIDP <=> ADP + dITP (R03530, EC 2.7.4.6). Catalysed by nucleoside-diphosphate kinase: 117903978, 117931186, 117931569.
dITP => 2'-Deoxyinosine 5'-phosphate. dITP + H2O <=> 2'-Deoxyinosine 5'-phosphate + Diphosphate (R03531, EC 3.6.1.66). Catalysed by XTP/dITP diphosphohydrolase: 117914271.
2'-Deoxyinosine 5'-phosphate => Deoxyinosine. 2'-Deoxyinosine 5'-phosphate + H2O <=> Deoxyinosine + Orthophosphate (R12958, EC 3.1.3.5, 3.1.3.89). Catalysed by 5'/3'-nucleotidase: 117914765, 117922413, 117924900; 5'-deoxynucleotidase: 117924506, 117925584, 117932142, 117932267.
ITP => IDP. ITP + H2O <=> IDP + Orthophosphate (R00719, EC 3.6.1.5). Catalysed by apyrase: 117916314, 117916678; apyrase: 117914816.
IDP <=> ITP. ATP + IDP <=> ADP + ITP (R00722, EC 2.7.4.6). Catalysed by nucleoside-diphosphate kinase: 117903978, 117931186, 117931569.
IDP => IMP. IDP + H2O <=> IMP + Orthophosphate (R00961, EC 3.6.1.5). Catalysed by apyrase: 117916314, 117916678; apyrase: 117914816.
dAMP <=> dADP. ATP + dAMP <=> ADP + dADP (R01547, EC 2.7.4.3). Catalysed by adenylate kinase: 117905228, 117906759, 117925402, 117925405, 117928061, 117929828, 117934415; adenylate kinase: 117915752.
dAMP => Deoxyadenosine. dAMP + H2O <=> Deoxyadenosine + Orthophosphate (R02088, EC 3.1.3.5, 3.1.3.89). Catalysed by 5'/3'-nucleotidase: 117914765, 117922413, 117924900; 5'-deoxynucleotidase: 117924506, 117925584, 117932142, 117932267.

The pathway described above: Nucleotide metabolism - Vitis riparia (riverbank grape)
KEGG pathway vri01232
Class: Pathway map

[Modules complete in this genome]
Adenine ribonucleotide biosynthesis, IMP => ADP,ATP (M00049)
Guanine ribonucleotide biosynthesis, IMP => GDP,GTP (M00050)
Pyrimidine ribonucleotide biosynthesis, UMP => UDP/UTP,CDP/CTP (M00052)
Deoxyribonucleotide biosynthesis, ADP/GDP/CDP/UDP => dATP/dGTP/dCTP/dUTP (M00053)
Pyrimidine deoxyribonucleotide biosynthesis, UDP => dTTP (M00938)
